A KEGG organism pathway
Organism: Thermostichus vulcanus (Prokaryotes > Bacteria > Cyanobacteriota > Thermostichus) (part 2 of 6)
Projected from a reference pathway through KEGG orthologs, so not all of it need apply to this organism.

[Reaction sequence 9]
7) meso-2,6-Diaminoheptanedioate <=> L-Lysine. meso-2,6-Diaminoheptanedioate <=> L-Lysine + CO2 (R00451, EC 4.1.1.20). Catalysed by diaminopimelate decarboxylase: lysA (NIES2134_116820).

[Reaction sequence 10]
1) GTP <=> Formamidopyrimidine nucleoside triphosphate. GTP + H2O <=> Formamidopyrimidine nucleoside triphosphate (R00428, EC 3.5.4.16). Catalysed by GTP cyclohydrolase IA: folE (NIES2134_112460).
2) Formamidopyrimidine nucleoside triphosphate <=> 2,5-Diaminopyrimidine nucleoside triphosphate. Formamidopyrimidine nucleoside triphosphate + H2O <=> 2,5-Diaminopyrimidine nucleoside triphosphate + Formate (R05046, EC 3.5.4.16). Catalysed by GTP cyclohydrolase IA: folE.
3) 2,5-Diaminopyrimidine nucleoside triphosphate <=> 2,5-Diamino-6-(5'-triphosphoryl-3',4'-trihydroxy-2'-oxopentyl)-amino-4-oxopyrimidine (R05048, EC 3.5.4.16). Catalysed by GTP cyclohydrolase IA: folE.
4) 2,5-Diamino-6-(5'-triphosphoryl-3',4'-trihydroxy-2'-oxopentyl)-amino-4-oxopyrimidine <=> 7,8-Dihydroneopterin 3'-triphosphate. 7,8-Dihydroneopterin 3'-triphosphate + H2O <=> 2,5-Diamino-6-(5'-triphosphoryl-3',4'-trihydroxy-2'-oxopentyl)-amino-4-oxopyrimidine (R04639, EC 3.5.4.16). Catalysed by GTP cyclohydrolase IA: folE.
5) 7,8-Dihydroneopterin 3'-triphosphate <=> 6-Carboxy-5,6,7,8-tetrahydropterin. 7,8-Dihydroneopterin 3'-triphosphate + H2O <=> 6-Carboxy-5,6,7,8-tetrahydropterin + Acetaldehyde + Triphosphate (R09959, EC 4.1.2.50). Catalysed by 6-pyruvoyltetrahydropterin/6-carboxytetrahydropterin synthase: NIES2134_106450.
6) 6-Carboxy-5,6,7,8-tetrahydropterin <=> 7-Carboxy-7-carbaguanine. 6-Carboxy-5,6,7,8-tetrahydropterin <=> 7-Carboxy-7-carbaguanine + Ammonia (R10002, EC 4.3.99.3). Catalysed by 7-carboxy-7-deazaguanine synthase: NIES2134_110250.
7) 7-Carboxy-7-carbaguanine <=> 7-Cyano-7-carbaguanine. 2 ATP + Ammonia + 7-Carboxy-7-carbaguanine <=> 2 AMP + 2 Diphosphate + 7-Cyano-7-carbaguanine (R09978, EC 6.3.4.20). Catalysed by 7-cyano-7-deazaguanine synthase: NIES2134_116490.
8) 7-Cyano-7-carbaguanine <=> 7-Aminomethyl-7-carbaguanine. 7-Aminomethyl-7-carbaguanine + 2 NADP+ <=> 7-Cyano-7-carbaguanine + 2 NADPH + 2 H+ (R07605, EC 1.7.1.13). Catalysed by 7-cyano-7-deazaguanine reductase: NIES2134_105000.

[Reaction sequence 11]
1) D-Fructose 6-phosphate <=> D-Glucosamine 6-phosphate. L-Glutamine + D-Fructose 6-phosphate <=> L-Glutamate + D-Glucosamine 6-phosphate (R00768, EC 2.6.1.16). Catalysed by glutamine---fructose-6-phosphate transaminase (isomerizing): glmS (NIES2134_113770).
2) D-Glucosamine 6-phosphate <=> alpha-D-Glucosamine 1-phosphate. alpha-D-Glucosamine 1-phosphate <=> D-Glucosamine 6-phosphate (R02060, EC 5.4.2.10). Catalysed by phosphoglucosamine mutase: NIES2134_116930.
3) alpha-D-Glucosamine 1-phosphate <=> N-Acetyl-alpha-D-glucosamine 1-phosphate. Acetyl-CoA + alpha-D-Glucosamine 1-phosphate <=> CoA + N-Acetyl-alpha-D-glucosamine 1-phosphate (R05332, EC 2.3.1.157). Catalysed by bifunctional UDP-N-acetylglucosamine pyrophosphorylase / glucosamine-1-phosphate N-acetyltransferase: NIES2134_125060.
4) N-Acetyl-alpha-D-glucosamine 1-phosphate <=> UDP-N-acetyl-alpha-D-glucosamine. UTP + N-Acetyl-alpha-D-glucosamine 1-phosphate <=> Diphosphate + UDP-N-acetyl-alpha-D-glucosamine (R00416, EC 2.7.7.23). Catalysed by bifunctional UDP-N-acetylglucosamine pyrophosphorylase / glucosamine-1-phosphate N-acetyltransferase: NIES2134_125060.
5) UDP-N-acetyl-alpha-D-glucosamine <=> UDP-N-acetyl-3-(1-carboxyvinyl)-D-glucosamine. Phosphoenolpyruvate + UDP-N-acetyl-alpha-D-glucosamine <=> UDP-N-acetyl-3-(1-carboxyvinyl)-D-glucosamine + Orthophosphate (R00660, EC 2.5.1.7). Catalysed by UDP-N-acetylglucosamine 1-carboxyvinyltransferase: murZ (NIES2134_102520).
6) UDP-N-acetyl-3-(1-carboxyvinyl)-D-glucosamine <=> UDP-N-acetylmuramate. UDP-N-acetylmuramate + NAD+ <=> UDP-N-acetyl-3-(1-carboxyvinyl)-D-glucosamine + NADH + H+ (R03191, EC 1.3.1.98). Catalysed by UDP-N-acetylmuramate dehydrogenase: NIES2134_104200. Alternatively: UDP-N-acetylmuramate + NADP+ <=> UDP-N-acetyl-3-(1-carboxyvinyl)-D-glucosamine + NADPH + H+ (R03192, EC 1.3.1.98). Catalysed by UDP-N-acetylmuramate dehydrogenase: NIES2134_104200.

[Reaction sequence 12]
1) Chorismate <=> Anthranilate. Chorismate + Ammonia <=> Anthranilate + Pyruvate + H2O (R00985, EC 4.1.3.27). Catalysed by anthranilate synthase component I: trpE_2 (NIES2134_115880); anthranilate synthase component II: trpG (NIES2134_101850). Alternatively: Chorismate + L-Glutamine <=> Anthranilate + Pyruvate + L-Glutamate (R00986, EC 4.1.3.27). Catalysed by anthranilate synthase component I: trpE_2; anthranilate synthase component II: trpG.
2) Anthranilate <=> N-(5-Phospho-D-ribosyl)anthranilate. N-(5-Phospho-D-ribosyl)anthranilate + Diphosphate <=> Anthranilate + 5-Phospho-alpha-D-ribose 1-diphosphate (R01073, EC 2.4.2.18). Catalysed by anthranilate phosphoribosyltransferase: trpD (NIES2134_116320).
3) N-(5-Phospho-D-ribosyl)anthranilate <=> 1-(2-Carboxyphenylamino)-1-deoxy-D-ribulose 5-phosphate (R03509, EC 5.3.1.24). Catalysed by phosphoribosylanthranilate isomerase: trpF (NIES2134_121980).
4) 1-(2-Carboxyphenylamino)-1-deoxy-D-ribulose 5-phosphate <=> Indoleglycerol phosphate. 1-(2-Carboxyphenylamino)-1-deoxy-D-ribulose 5-phosphate <=> Indoleglycerol phosphate + CO2 + H2O (R03508, EC 4.1.1.48). Catalysed by indole-3-glycerol phosphate synthase: trpC (NIES2134_123730).
5) Indoleglycerol phosphate <=> L-Tryptophan. L-Serine + Indoleglycerol phosphate <=> L-Tryptophan + D-Glyceraldehyde 3-phosphate + H2O (R02722, EC 4.2.1.20). Catalysed by tryptophan synthase alpha chain: trpA (NIES2134_119940); tryptophan synthase beta chain: trpB (NIES2134_125380).

[Reaction sequence 13]
1) L-Aspartate <=> 4-Phospho-L-aspartate. Reaction R00480 (NIES2134_117580), as in step 1 of reaction sequence 9.
2) 4-Phospho-L-aspartate <=> L-Aspartate 4-semialdehyde. Reaction R02291 (asd), as in step 2 of reaction sequence 9.
3) L-Aspartate 4-semialdehyde <=> L-Homoserine. L-Homoserine + NAD+ <=> L-Aspartate 4-semialdehyde + NADH + H+ (R01773, EC 1.1.1.3). Catalysed by homoserine dehydrogenase: thrA (NIES2134_100980). Alternatively: L-Homoserine + NADP+ <=> L-Aspartate 4-semialdehyde + NADPH + H+ (R01775, EC 1.1.1.3). Catalysed by homoserine dehydrogenase: thrA.
4) L-Homoserine <=> O-Phospho-L-homoserine. ATP + L-Homoserine <=> ADP + O-Phospho-L-homoserine (R01771, EC 2.7.1.39). Catalysed by homoserine kinase: thrB (NIES2134_116860).
5) O-Phospho-L-homoserine <=> L-Threonine. O-Phospho-L-homoserine + H2O <=> L-Threonine + Orthophosphate (R01466, EC 4.2.3.1). Catalysed by threonine synthase: thrC_1 (NIES2134_109290), thrC_2 (NIES2134_113670), thrC_3 (NIES2134_113690).

[Reaction sequence 14]
1) Ammonia <=> L-Glutamine. ATP + L-Glutamate + Ammonia <=> ADP + Orthophosphate + L-Glutamine (R00253, EC 6.3.1.2). Catalysed by glutamine synthetase: glnA (NIES2134_115440).
2) L-Glutamine <=> Carbamoyl phosphate. 2 ATP + L-Glutamine + HCO3- + H2O <=> 2 ADP + Orthophosphate + L-Glutamate + Carbamoyl phosphate (R00575, EC 6.3.5.5). Catalysed by carbamoyl-phosphate synthase large subunit: pyrA (NIES2134_124880); carbamoyl-phosphate synthase small subunit: NIES2134_102690.
3) Carbamoyl phosphate <=> L-Citrulline. Carbamoyl phosphate + L-Ornithine <=> Orthophosphate + L-Citrulline (R01398, EC 2.1.3.3). Catalysed by ornithine carbamoyltransferase: argF (NIES2134_106340).
4) L-Citrulline <=> N-(L-Arginino)succinate. ATP + L-Citrulline + L-Aspartate <=> AMP + Diphosphate + N-(L-Arginino)succinate (R01954, EC 6.3.4.5). Catalysed by argininosuccinate synthase: argG (NIES2134_123610).
5) N-(L-Arginino)succinate <=> L-Arginine. N-(L-Arginino)succinate <=> Fumarate + L-Arginine (R01086, EC 4.3.2.1). Catalysed by argininosuccinate lyase: argH (NIES2134_104160).
6) L-Arginine <=> CO2 + Ammonia. L-Arginine + 2 H2O <=> L-Ornithine + CO2 + 2 Ammonia (R13308, EC 3.5.3.27). Catalysed by arginine dihydrolase / ornithine cyclodeaminase: NIES2134_103220.

[Reaction sequence 15]
1) L-Glutamate <=> N-Acetyl-L-glutamate. Acetyl-CoA + L-Glutamate <=> CoA + N-Acetyl-L-glutamate (R00259, EC 2.3.1.1). Catalysed by glutamate N-acetyltransferase / amino-acid N-acetyltransferase: argJ (NIES2134_118400).
2) N-Acetyl-L-glutamate <=> N-Acetyl-L-glutamate 5-phosphate. ATP + N-Acetyl-L-glutamate <=> ADP + N-Acetyl-L-glutamate 5-phosphate (R02649, EC 2.7.2.8). Catalysed by acetylglutamate kinase: argB (NIES2134_111390).
3) N-Acetyl-L-glutamate 5-phosphate <=> N-Acetyl-L-glutamate 5-semialdehyde. N-Acetyl-L-glutamate 5-semialdehyde + Orthophosphate + NADP+ <=> N-Acetyl-L-glutamate 5-phosphate + NADPH + H+ (R03443, EC 1.2.1.38). Catalysed by N-acetyl-gamma-glutamyl-phosphate reductase: argC (NIES2134_121410).
4) N-Acetyl-L-glutamate 5-semialdehyde <=> N-Acetylornithine. N-Acetylornithine + 2-Oxoglutarate <=> N-Acetyl-L-glutamate 5-semialdehyde + L-Glutamate (R02283, EC 2.6.1.11). Catalysed by acetylornithine/N-succinyldiaminopimelate aminotransferase: argD (NIES2134_112250).
5) N-Acetylornithine <=> L-Ornithine. N-Acetylornithine + L-Glutamate <=> L-Ornithine + N-Acetyl-L-glutamate (R02282, EC 2.3.1.35). Catalysed by glutamate N-acetyltransferase / amino-acid N-acetyltransferase: argJ.

[Reaction sequence 16]
1) IMP <=> Xanthosine 5'-phosphate. IMP + NAD+ + H2O <=> Xanthosine 5'-phosphate + NADH + H+ (R01130, EC 1.1.1.205). Catalysed by IMP dehydrogenase: NIES2134_121110.
2) Xanthosine 5'-phosphate <=> GMP. ATP + Xanthosine 5'-phosphate + Ammonia <=> AMP + Diphosphate + GMP (R01230, EC 6.3.5.2). Catalysed by GMP synthase (glutamine-hydrolysing): guaA (NIES2134_107350). Alternatively: ATP + Xanthosine 5'-phosphate + L-Glutamine + H2O <=> AMP + Diphosphate + GMP + L-Glutamate (R01231, EC 6.3.5.2). Catalysed by GMP synthase (glutamine-hydrolysing): guaA.
3) GMP <=> GDP. ATP + GMP <=> ADP + GDP (R00332, EC 2.7.4.8). Catalysed by guanylate kinase: NIES2134_103610.
4) GDP <=> GTP. ATP + GDP <=> ADP + GTP (R00330, EC 2.7.4.6). Catalysed by nucleoside-diphosphate kinase: NIES2134_101070.

[Reaction sequence 17]
1) UMP <=> UDP. ATP + UMP <=> ADP + UDP (R00158, EC 2.7.4.22). Catalysed by uridylate kinase: pyrH (NIES2134_125110).
2) UDP <=> UTP. ATP + UDP <=> ADP + UTP (R00156, EC 2.7.4.6). Catalysed by nucleoside-diphosphate kinase: NIES2134_101070.
3) UTP <=> CTP. ATP + UTP + Ammonia <=> ADP + Orthophosphate + CTP (R00571, EC 6.3.4.2). Catalysed by CTP synthase: pyrG (NIES2134_102610). Alternatively: ATP + UTP + L-Glutamine + H2O <=> ADP + Orthophosphate + CTP + L-Glutamate (R00573, EC 6.3.4.2). Catalysed by CTP synthase: pyrG.
4) CTP <=> CDP. ATP + CDP <=> ADP + CTP (R00570, EC 2.7.4.6). Catalysed by nucleoside-diphosphate kinase: NIES2134_101070.

[Reaction sequence 18]
1) Oxaloacetate + Acetyl-CoA <=> Citrate. Citrate + CoA <=> Acetyl-CoA + H2O + Oxaloacetate (R00351, EC 2.3.3.1). Catalysed by citrate synthase: NIES2134_107590.
2) Citrate <=> Isocitrate. Citrate <=> cis-Aconitate + H2O (R01325, EC 4.2.1.3). Catalysed by aconitate hydratase 2 / 2-methylisocitrate dehydratase: NIES2134_105430. Then: Isocitrate <=> cis-Aconitate + H2O (R01900, EC 4.2.1.3). Catalysed by aconitate hydratase 2 / 2-methylisocitrate dehydratase: NIES2134_105430. Alternatively: Citrate <=> Isocitrate (R01324, EC 4.2.1.3). Catalysed by aconitate hydratase 2 / 2-methylisocitrate dehydratase: NIES2134_105430.
3) Isocitrate <=> 2-Oxoglutarate. Isocitrate + NAD+ <=> 2-Oxoglutarate + CO2 + NADH + H+ (R00709, EC 1.1.1.41). Catalysed by isocitrate dehydrogenase (NAD+): NIES2134_103920.

[Reaction sequence 19]
1) L-Aspartate <=> Iminoaspartate. L-Aspartate + Oxygen <=> Iminoaspartate + Hydrogen peroxide (R00481, EC 1.4.3.16). Catalysed by L-aspartate oxidase: nadB (NIES2134_107440).
2) Iminoaspartate <=> Quinolinate. Quinolinate + 2 H2O + Orthophosphate <=> Iminoaspartate + Glycerone phosphate (R04292, EC 2.5.1.72). Catalysed by quinolinate synthase: nadA (NIES2134_105110).
3) Quinolinate <=> Nicotinate D-ribonucleotide. Nicotinate D-ribonucleotide + Diphosphate + CO2 <=> Quinolinate + 5-Phospho-alpha-D-ribose 1-diphosphate (R03348, EC 2.4.2.19). Catalysed by nicotinate-nucleotide pyrophosphorylase (carboxylating): nadC (NIES2134_116310).
4) Nicotinate D-ribonucleotide <=> Deamino-NAD+. ATP + Nicotinate D-ribonucleotide <=> Diphosphate + Deamino-NAD+ (R03005, EC 2.7.7.18). Catalysed by nicotinate-nucleotide adenylyltransferase: NIES2134_113140.
5) Deamino-NAD+ <=> NAD+. ATP + Deamino-NAD+ + L-Glutamine + H2O <=> AMP + Diphosphate + NAD+ + L-Glutamate (R00257, EC 6.3.5.1). Catalysed by NAD+ synthase (glutamine-hydrolysing): NIES2134_113160.

[Reaction sequence 20]
1) Pantothenate <=> D-4'-Phosphopantothenate. ATP + Pantothenate <=> ADP + D-4'-Phosphopantothenate (R03018, EC 2.7.1.33). Catalysed by type III pantothenate kinase: NIES2134_101550.
2) D-4'-Phosphopantothenate <=> (R)-4'-Phosphopantothenoyl-L-cysteine. CTP + D-4'-Phosphopantothenate + L-Cysteine <=> CMP + Diphosphate + (R)-4'-Phosphopantothenoyl-L-cysteine (R04231, EC 6.3.2.5). Catalysed by phosphopantothenoylcysteine decarboxylase / phosphopantothenate---cysteine ligase: NIES2134_125300.
3) (R)-4'-Phosphopantothenoyl-L-cysteine <=> Pantetheine 4'-phosphate. (R)-4'-Phosphopantothenoyl-L-cysteine <=> Pantetheine 4'-phosphate + CO2 (R03269, EC 4.1.1.36). Catalysed by phosphopantothenoylcysteine decarboxylase / phosphopantothenate---cysteine ligase: NIES2134_125300.
4) Pantetheine 4'-phosphate <=> Dephospho-CoA. ATP + Pantetheine 4'-phosphate <=> Diphosphate + Dephospho-CoA (R03035, EC 2.7.7.3). Catalysed by pantetheine-phosphate adenylyltransferase: NIES2134_112990.
5) Dephospho-CoA <=> CoA. ATP + Dephospho-CoA <=> ADP + CoA (R00130, EC 2.7.1.24). Catalysed by dephospho-CoA kinase: NIES2134_110220.

[Reaction sequence 21]
1) Pimeloyl-[acyl-carrier protein] <=> 8-Amino-7-oxononanoate. Pimeloyl-[acyl-carrier protein] + L-Alanine <=> 8-Amino-7-oxononanoate + Acyl-carrier protein + CO2 (R10124, EC 2.3.1.47). Catalysed by 8-amino-7-oxononanoate synthase: bioF (NIES2134_112220).
2) New starting compound: Pimeloyl-CoA <=> 8-Amino-7-oxononanoate. Pimeloyl-CoA + L-Alanine <=> 8-Amino-7-oxononanoate + CoA + CO2 (R03210, EC 2.3.1.47). Catalysed by 8-amino-7-oxononanoate synthase: bioF.
3) 8-Amino-7-oxononanoate <=> 7,8-Diaminononanoate. S-Adenosyl-L-methionine + 8-Amino-7-oxononanoate <=> S-Adenosyl-4-methylthio-2-oxobutanoate + 7,8-Diaminononanoate (R03231, EC 2.6.1.62). Catalysed by adenosylmethionine---8-amino-7-oxononanoate aminotransferase: NIES2134_118630.
4) 7,8-Diaminononanoate <=> Dethiobiotin. ATP + 7,8-Diaminononanoate + CO2 <=> ADP + Orthophosphate + Dethiobiotin (R03182, EC 6.3.3.3). Catalysed by dethiobiotin synthetase: NIES2134_104890.
5) Dethiobiotin <=> Biotin. Dethiobiotin + Sulfur donor + 2 S-Adenosyl-L-methionine + 2 e- + 2 H+ <=> Biotin + 2 L-Methionine + 2 5'-Deoxyadenosine (R01078, EC 2.8.1.6). Catalysed by biotin synthase: bioB (NIES2134_105760).

[Reaction sequence 22]
1) IMP <=> N6-(1,2-Dicarboxyethyl)-AMP. GTP + IMP + L-Aspartate <=> GDP + Orthophosphate + N6-(1,2-Dicarboxyethyl)-AMP (R01135, EC 6.3.4.4). Catalysed by adenylosuccinate synthase: purA (NIES2134_107980).
2) N6-(1,2-Dicarboxyethyl)-AMP <=> AMP. N6-(1,2-Dicarboxyethyl)-AMP <=> Fumarate + AMP (R01083, EC 4.3.2.2). Catalysed by adenylosuccinate lyase: purB.
3) AMP <=> ADP. ATP + AMP <=> 2 ADP (R00127, EC 2.7.4.3). Catalysed by adenylate kinase: NIES2134_124320.
4) ADP <=> ATP. ATP + NDP <=> ADP + Nucleoside triphosphate (R00331, EC 2.7.4.6). Catalysed by nucleoside-diphosphate kinase: NIES2134_101070.

[Reaction sequence 23]
1) Sulfate <=> Adenylyl sulfate. ATP + Sulfate <=> Diphosphate + Adenylyl sulfate (R00529, EC 2.7.7.4). Catalysed by sulfate adenylyltransferase: NIES2134_106980.
2) Adenylyl sulfate <=> 3'-Phosphoadenylyl sulfate. ATP + Adenylyl sulfate <=> ADP + 3'-Phosphoadenylyl sulfate (R00509, EC 2.7.1.25). Catalysed by adenylylsulfate kinase: cysC2 (NIES2134_112100), cysC1 (NIES2134_122380).
3) 3'-Phosphoadenylyl sulfate <=> Sulfite. Thioredoxin + 3'-Phosphoadenylyl sulfate <=> Thioredoxin disulfide + Sulfite + Adenosine 3',5'-bisphosphate (R02021, EC 1.8.4.8). Catalysed by phosphoadenosine phosphosulfate reductase: cysH (NIES2134_107140).
4) Sulfite <=> Hydrogen sulfide. Hydrogen sulfide + 6 Oxidized ferredoxin + 3 H2O <=> Sulfite + 6 Reduced ferredoxin + 6 H+ (R00859, EC 1.8.7.1). Catalysed by sulfite reductase (ferredoxin): sir (NIES2134_100630).

[Reaction sequence 24]
1) Glycine + Lipoylprotein <=> [Protein]-S8-aminomethyldihydrolipoyllysine + CO2 (R03425, EC 1.4.4.2). Catalysed by glycine cleavage system P protein (glycine dehydrogenase): NIES2134_115290.
2) [Protein]-S8-aminomethyldihydrolipoyllysine + Tetrahydrofolate <=> Dihydrolipoylprotein + 5,10-Methylenetetrahydrofolate + Ammonia (R04125, EC 2.1.2.10). Catalysed by glycine cleavage system T protein (aminomethyltransferase): NIES2134_123300.
3) Dihydrolipoylprotein <=> Lipoylprotein. Dihydrolipoylprotein + NAD+ <=> Lipoylprotein + NADH + H+ (R03815, EC 1.8.1.4). Catalysed by dihydrolipoyl dehydrogenase: NIES2134_110510.
4) From the substrate of step 2: Glycine + Tetrahydrofolate <=> Ammonia + 5,10-Methylenetetrahydrofolate. Glycine + Tetrahydrofolate + NAD+ <=> 5,10-Methylenetetrahydrofolate + Ammonia + CO2 + NADH + H+ (R01221, EC 1.4.1.27). Catalysed by glycine cleavage system P protein (glycine dehydrogenase): NIES2134_115290; dihydrolipoyl dehydrogenase: NIES2134_110510; glycine cleavage system T protein (aminomethyltransferase): NIES2134_123300; glycine cleavage system H protein: NIES2134_115940.

[Reaction sequence 25]
1) 3-Methyl-2-oxobutanoic acid + Acetyl-CoA <=> alpha-Isopropylmalate. alpha-Isopropylmalate + CoA <=> Acetyl-CoA + 3-Methyl-2-oxobutanoic acid + H2O (R01213, EC 2.3.3.13). Catalysed by 2-isopropylmalate synthase: NIES2134_110690, leuA (NIES2134_111500).
2) alpha-Isopropylmalate => (2R,3S)-3-Isopropylmalate. alpha-Isopropylmalate <=> 2-Isopropylmaleate + H2O (R03968, EC 4.2.1.33). Catalysed by 3-isopropylmalate/(R)-2-methylmalate dehydratase large subunit: leuC (NIES2134_110110); 3-isopropylmalate/(R)-2-methylmalate dehydratase small subunit: NIES2134_113740. Then: (2R,3S)-3-Isopropylmalate <=> 2-Isopropylmaleate + H2O (R04001, EC 4.2.1.33). Catalysed by 3-isopropylmalate/(R)-2-methylmalate dehydratase large subunit: leuC; 3-isopropylmalate/(R)-2-methylmalate dehydratase small subunit: NIES2134_113740.
3) (2R,3S)-3-Isopropylmalate <=> 4-Methyl-2-oxopentanoate. (2R,3S)-3-Isopropylmalate + NAD+ <=> (2S)-2-Isopropyl-3-oxosuccinate + NADH + H+ (R04426, EC 1.1.1.85). Catalysed by 3-isopropylmalate dehydrogenase: leuB (NIES2134_115320). Then: 4-Methyl-2-oxopentanoate + CO2 <=> (2S)-2-Isopropyl-3-oxosuccinate (R01652). Non-enzymatic.

[Reaction sequence 26 (genes listed for only part of it)]
1) Acetyl-CoA <=> Malonyl-CoA. ATP + Acetyl-CoA + HCO3- <=> ADP + Orthophosphate + Malonyl-CoA (R00742, EC 6.4.1.2). Catalysed by acetyl-CoA carboxylase, biotin carboxylase subunit: accC (NIES2134_117320); acetyl-CoA carboxylase carboxyl transferase subunit alpha: accA (NIES2134_112440); acetyl-CoA carboxylase carboxyl transferase subunit beta: accD (NIES2134_115580); acetyl-CoA carboxylase biotin carboxyl carrier protein: accB (NIES2134_112610).
2) Malonyl-CoA <=> Malonyl-[acyl-carrier protein]. Malonyl-CoA + Acyl-carrier protein <=> CoA + Malonyl-[acyl-carrier protein] (R01626, EC 2.3.1.39). Catalysed by [acyl-carrier-protein] S-malonyltransferase: fabD (NIES2134_103750).
3) From the substrate of step 1: Acetyl-CoA <=> Acetyl-[acyl-carrier protein]. Reaction R01624. No gene is listed for this step.
4) Acetyl-[acyl-carrier protein] + Malonyl-[acyl-carrier protein] <=> Acetoacetyl-[acp]. Reaction R04355 (NIES2134_106210, NIES2134_117960), as in step 1 of reaction sequence 1.
* Alternative to steps 3-4: Acetyl-CoA + Malonyl-[acyl-carrier protein] <=> Acetoacetyl-[acp]. Acetyl-CoA + Malonyl-[acyl-carrier protein] <=> Acetoacetyl-[acp] + CoA + CO2 (R10707, EC 2.3.1.180). Catalysed by 3-oxoacyl-[acyl-carrier-protein] synthase III: fabH (NIES2134_110740).

[Reaction sequence 27]
1) D-Glucose 1-phosphate <=> dTDP-glucose. dTTP + D-Glucose 1-phosphate <=> Diphosphate + dTDP-glucose (R02328, EC 2.7.7.24). Catalysed by glucose-1-phosphate thymidylyltransferase: rfbA (NIES2134_120130).
2) dTDP-glucose <=> dTDP-4-oxo-6-deoxy-D-glucose. dTDP-glucose <=> dTDP-4-oxo-6-deoxy-D-glucose + H2O (R06513, EC 4.2.1.46). Catalysed by dTDP-glucose 4,6-dehydratase: rfbB_2 (NIES2134_120140).
3) dTDP-4-oxo-6-deoxy-D-glucose <=> dTDP-4-dehydro-beta-L-rhamnose (R06514, EC 5.1.3.13). Catalysed by dTDP-4-dehydrorhamnose 3,5-epimerase: rfbC (NIES2134_120120).
4) dTDP-4-dehydro-beta-L-rhamnose <=> dTDP-L-rhamnose. dTDP-L-rhamnose + NADP+ <=> dTDP-4-dehydro-beta-L-rhamnose + NADPH + H+ (R02777, EC 1.1.1.133). Catalysed by dTDP-4-dehydrorhamnose reductase: rfbD (NIES2134_109660).

[Reaction sequence 28]
1) Octanoyl-[acp] <=> [Lipoyl-carrier protein E2]-N6-octanoyl-L-lysine. Octanoyl-[acp] + Lipoyl-carrier protein E2 <=> [Lipoyl-carrier protein E2]-N6-octanoyl-L-lysine + Acyl-carrier protein (R12427, EC 2.3.1.181). Catalysed by lipoyl(octanoyl) transferase: NIES2134_110870.
2) [Lipoyl-carrier protein E2]-N6-octanoyl-L-lysine <=> Enzyme N6-(dihydrolipoyl)lysine. [Lipoyl-carrier protein E2]-N6-octanoyl-L-lysine + [Fe-S] cluster scaffold protein carrying a [4Fe-4S]2+ cluster + 2 S-Adenosyl-L-methionine + 2 Reduced [2Fe-2S] ferredoxin + 8 H+ <=> Enzyme N6-(dihydrolipoyl)lysine + [Fe-S] cluster scaffold protein + 2 Hydrogen sulfide + 4 Fe2+ + 2 L-Methionine + 2 5'-Deoxyadenosine + 2 Oxidized [2Fe-2S] ferredoxin (R12423, EC 2.8.1.8). Catalysed by lipoyl synthase: NIES2134_108360, NIES2134_108770.
3) From the substrate of step 1: Octanoyl-[acp] <=> [Glycine cleavage system H]-N6-octanoyl-L-lysine. Octanoyl-[acp] + Glycine cleavage system H <=> [Glycine cleavage system H]-N6-octanoyl-L-lysine + Acyl-carrier protein (R12428, EC 2.3.1.181). Catalysed by lipoyl(octanoyl) transferase: NIES2134_110870.
4) [Glycine cleavage system H]-N6-octanoyl-L-lysine <=> Dihydrolipoylprotein. [Glycine cleavage system H]-N6-octanoyl-L-lysine + [Fe-S] cluster scaffold protein carrying a [4Fe-4S]2+ cluster + 2 S-Adenosyl-L-methionine + 2 Reduced [2Fe-2S] ferredoxin + 8 H+ <=> Dihydrolipoylprotein + [Fe-S] cluster scaffold protein + 2 Hydrogen sulfide + 4 Fe2+ + 2 L-Methionine + 2 5'-Deoxyadenosine + 2 Oxidized [2Fe-2S] ferredoxin (R12424, EC 2.8.1.8). Catalysed by lipoyl synthase: NIES2134_108360, NIES2134_108770.

[Reaction sequence 29]
1) Lycopene <=> gamma-Carotene (R05341, EC 5.5.1.19). Catalysed by lycopene cyclase CruA: NIES2134_101460.
2) gamma-Carotene <=> beta-Carotene (R03824, EC 5.5.1.19). Catalysed by lycopene cyclase CruA: NIES2134_101460.
3) beta-Carotene => beta-Cryptoxanthin. beta-Carotene + 2 Reduced ferredoxin + H+ + Oxygen <=> beta-Cryptoxanthin + 2 Oxidized ferredoxin + H2O (R07558, EC 1.14.13.-). Catalysed by beta-carotene hydroxylase: crtR (NIES2134_118290).
4) beta-Cryptoxanthin => Zeaxanthin. beta-Cryptoxanthin + 2 Reduced ferredoxin + H+ + Oxygen <=> Zeaxanthin + 2 Oxidized ferredoxin + H2O (R07559, EC 1.14.13.-). Catalysed by beta-carotene hydroxylase: crtR.

[Reaction sequence 30]
1) Dimethylallyl diphosphate + Isopentenyl diphosphate <=> Geranyl diphosphate. Dimethylallyl diphosphate + Isopentenyl diphosphate <=> Diphosphate + Geranyl diphosphate (R01658, EC 2.5.1.1). Catalysed by geranylgeranyl diphosphate synthase, type II: crtE (NIES2134_100200).
2) Geranyl diphosphate + Isopentenyl diphosphate <=> trans,trans-Farnesyl diphosphate. Geranyl diphosphate + Isopentenyl diphosphate <=> Diphosphate + trans,trans-Farnesyl diphosphate (R02003, EC 2.5.1.10). Catalysed by geranylgeranyl diphosphate synthase, type II: crtE.
3) trans,trans-Farnesyl diphosphate + Isopentenyl diphosphate <=> Geranylgeranyl diphosphate. trans,trans-Farnesyl diphosphate + Isopentenyl diphosphate <=> Diphosphate + Geranylgeranyl diphosphate (R02061, EC 2.5.1.29). Catalysed by geranylgeranyl diphosphate synthase, type II: crtE.

[Reaction sequence 31]
1) L-Glutamate <=> L-Glutamyl 5-phosphate. ATP + L-Glutamate <=> ADP + L-Glutamyl 5-phosphate (R00239, EC 2.7.2.11). Catalysed by glutamate 5-kinase: proB (NIES2134_120430).
2) L-Glutamyl 5-phosphate <=> L-Glutamate 5-semialdehyde. L-Glutamate 5-semialdehyde + Orthophosphate + NADP+ <=> L-Glutamyl 5-phosphate + NADPH + H+ (R03313, EC 1.2.1.41). Catalysed by glutamate-5-semialdehyde dehydrogenase: proA (NIES2134_102650), NIES2134_116280.
3) L-Glutamate 5-semialdehyde <=> (S)-1-Pyrroline-5-carboxylate. L-Glutamate 5-semialdehyde <=> (S)-1-Pyrroline-5-carboxylate + H2O (R03314). Non-enzymatic.
4) (S)-1-Pyrroline-5-carboxylate <=> L-Proline. L-Proline + NADP+ <=> (S)-1-Pyrroline-5-carboxylate + NADPH + H+ (R01251, EC 1.5.1.2). Catalysed by pyrroline-5-carboxylate reductase: proC (NIES2134_113550).

[Reaction sequence 32 (genes listed for only part of it)]
1) D-Glucose 1-phosphate <=> UDP-glucose. Reaction R00289. No gene is listed for this step.
2) UDP-glucose <=> Amylose. Reaction R00292. No gene is listed for this step.
3) From the substrate of step 1: D-Glucose 1-phosphate <=> ADP-glucose. ATP + D-Glucose 1-phosphate <=> Diphosphate + ADP-glucose (R00948, EC 2.7.7.27). Catalysed by glucose-1-phosphate adenylyltransferase: NIES2134_112700.
4) ADP-glucose <=> Amylose. ADP-glucose + Amylose <=> ADP + Amylose (R02421, EC 2.4.1.21). Catalysed by starch synthase: glgA (NIES2134_102660).
5) Amylose <=> Starch (R02110, EC 2.4.1.18). Catalysed by 1,4-alpha-glucan branching enzyme: glgB (NIES2134_108400); 1,4-alpha-glucan branching enzyme: NIES2134_119010.

[Reaction sequence 33]
1) D-Fructose 6-phosphate <=> D-Mannose 6-phosphate. D-Mannose 6-phosphate <=> D-Fructose 6-phosphate (R00772, EC 5.3.1.8). Catalysed by mannose-1-phosphate guanylyltransferase / mannose-6-phosphate isomerase: NIES2134_100180.
2) D-Mannose 6-phosphate <=> D-Mannose 1-phosphate (R01818, EC 5.4.2.8). Catalysed by mannose-1-phosphate guanylyltransferase / phosphomannomutase: NIES2134_119910.
3) D-Mannose 1-phosphate <=> GDP-mannose. GTP + D-Mannose 1-phosphate <=> Diphosphate + GDP-mannose (R00885, EC 2.7.7.13). Catalysed by mannose-1-phosphate guanylyltransferase: NIES2134_108750; mannose-1-phosphate guanylyltransferase / mannose-6-phosphate isomerase: NIES2134_100180; mannose-1-phosphate guanylyltransferase / phosphomannomutase: NIES2134_119910.

[Reaction sequence 34]
1) L-Serine <=> O-Acetyl-L-serine. L-Serine + Acetyl-CoA <=> O-Acetyl-L-serine + CoA (R00586, EC 2.3.1.30). Catalysed by serine O-acetyltransferase: cysE (NIES2134_110680).
2) O-Acetyl-L-serine + Hydrogen sulfide <=> L-Cysteine. O-Acetyl-L-serine + Hydrogen sulfide <=> L-Cysteine + Acetate (R00897, EC 2.5.1.47). Catalysed by cysteine synthase: cysK (NIES2134_103190), cysM (NIES2134_122360).

[Reaction sequence 35]
1) Nitrate <=> Nitrite. Nitrite + H2O + 2 Oxidized ferredoxin <=> Nitrate + 2 Reduced ferredoxin (R00791, EC 1.7.7.2). Catalysed by ferredoxin-nitrate reductase: narB (NIES2134_111940).
2) Nitrite <=> Ammonia. Ammonia + 2 H2O + 6 Oxidized ferredoxin <=> Nitrite + 6 Reduced ferredoxin + 6 H+ (R00790, EC 1.7.7.1). Catalysed by ferredoxin-nitrite reductase: nirA (NIES2134_111990).

[Reaction sequence 36]
1) L-Proline <=> (S)-1-Pyrroline-5-carboxylate. L-Proline + Quinone <=> (S)-1-Pyrroline-5-carboxylate + Hydroquinone (R01253, EC 1.5.5.2). Catalysed by RHH-type transcriptional regulator, proline utilization regulon repressor / proline dehydrogenase / delta 1-pyrroline-5-carboxylate dehydrogenase: putA (NIES2134_119710).
2) (S)-1-Pyrroline-5-carboxylate <=> L-Glutamate 5-semialdehyde. L-Glutamate 5-semialdehyde <=> (S)-1-Pyrroline-5-carboxylate + H2O (R03314). Non-enzymatic.
3) L-Glutamate 5-semialdehyde <=> L-Glutamate. L-Glutamate 5-semialdehyde + NADP+ + H2O <=> L-Glutamate + NADPH + H+ (R13148, EC 1.2.1.88). Catalysed by RHH-type transcriptional regulator, proline utilization regulon repressor / proline dehydrogenase / delta 1-pyrroline-5-carboxylate dehydrogenase: putA.

[Reaction sequence 37]
1) GDP-mannose <=> GDP-4-dehydro-6-deoxy-D-mannose. GDP-mannose <=> GDP-4-dehydro-6-deoxy-D-mannose + H2O (R00888, EC 4.2.1.47). Catalysed by GDPmannose 4,6-dehydratase: NIES2134_106080.
2) GDP-4-dehydro-6-deoxy-D-mannose <=> GDP-L-fucose. GDP-L-fucose + NADP+ <=> GDP-4-dehydro-6-deoxy-D-mannose + NADPH + H+ (R05692, EC 1.1.1.271). Catalysed by GDP-L-fucose synthase: NIES2134_106090.

[Reaction sequence 38]
1) UDP-glucose <=> UDP-glucuronate. UDP-glucose + H2O + 2 NAD+ <=> UDP-glucuronate + 2 NADH + 2 H+ (R00286, EC 1.1.1.22). Catalysed by UDPglucose 6-dehydrogenase: NIES2134_105730.
2) UDP-glucuronate <=> UDP-D-galacturonate (R01385, EC 5.1.3.6). Catalysed by UDP-glucuronate 4-epimerase: NIES2134_113380.

[Reaction sequence 39 (genes listed for only part of it)]
1) Uroporphyrinogen III <=> Precorrin 2. 2 S-Adenosyl-L-methionine + Uroporphyrinogen III <=> 2 S-Adenosyl-L-homocysteine + Precorrin 2 (R03194, EC 2.1.1.107). Catalysed by uroporphyrin-III C-methyltransferase: cobA (NIES2134_123880); uroporphyrinogen III methyltransferase / synthase: hemD.
2) Precorrin 2 <=> Sirohydrochlorin. Reaction R03947. No gene is listed for this step.
3) Sirohydrochlorin <=> Cobalt-sirohydrochlorin. Sirohydrochlorin + Cobalt ion <=> Cobalt-sirohydrochlorin + 2 H+ (R05807, EC 4.99.1.3). Catalysed by sirohydrochlorin cobaltochelatase: NIES2134_111490.
4) Cobalt-sirohydrochlorin <=> Cobalt-factor III. Cobalt-sirohydrochlorin + S-Adenosyl-L-methionine <=> Cobalt-factor III + S-Adenosyl-L-homocysteine (R05808, EC 2.1.1.151). Catalysed by precorrin-2/cobalt-factor-2 C20-methyltransferase: cobI (NIES2134_102080).

Name of this pathway: Metabolic pathways - Thermostichus vulcanus
KEGG pathway tvn01100
